Pathway: Biosynthesis of secondary metabolites - Neoarius graeffei (lesser salmon catfish) (part 2 of 3)
KEGG pathway ngra01110
Organism: Neoarius graeffei (lesser salmon catfish) (Eukaryotes > Animals > Fishes > Siluriformes)
Genes are placed on KEGG's reference pathway by orthology. The organism may not use every step.

Further reactions:
Pyruvate <=> Acetyl-CoA. Pyruvate + CoA + NAD+ <=> Acetyl-CoA + CO2 + NADH + H+ (R00209, EC 1.2.1.104). Catalysed by pyruvate dehydrogenase E1 component subunit alpha: pdha1b (132867069), pdha1a (132875889); pyruvate dehydrogenase E1 component subunit beta: pdhb (132874407); dihydrolipoyl dehydrogenase: dldh; pyruvate dehydrogenase E2 component (dihydrolipoyllysine-residue acetyltransferase): dlat (132895470).
Oxaloacetate <=> Phosphoenolpyruvate. GTP + Oxaloacetate <=> GDP + Phosphoenolpyruvate + CO2 (R00431, EC 4.1.1.32). Catalysed by phosphoenolpyruvate carboxykinase (GTP): pck2 (132886407).
Oxaloacetate <=> Phosphoenolpyruvate. ITP + Oxaloacetate <=> IDP + Phosphoenolpyruvate + CO2 (R00726, EC 4.1.1.32). Catalysed by phosphoenolpyruvate carboxykinase (GTP): pck2.
Sinapyl alcohol <=> Syringyl lignin (R03919, EC 1.11.1.7). Catalysed by peroxiredoxin 6: 132881582, prdx6 (132883657).
3,4-Dihydroxy-L-phenylalanine <=> Dopamine. 3,4-Dihydroxy-L-phenylalanine <=> Dopamine + CO2 (R02080, EC 4.1.1.28). Catalysed by aromatic-L-amino-acid/L-tryptophan decarboxylase: ddc.
Dopamine <=> 3,4-Dihydroxyphenylacetaldehyde. Dopamine + H2O + Oxygen <=> 3,4-Dihydroxyphenylacetaldehyde + Ammonia + Hydrogen peroxide (R04300, EC 1.4.3.21, 1.4.3.4). Catalysed by monoamine oxidase: si:ch211-127i16.2 (132873353), maoa (132891820); primary-amine oxidase: 132868919, 132869103, 132869348, 132869349.
L-Tyrosine <=> 3-(4-Hydroxyphenyl)pyruvate. L-Tyrosine + H2O + Oxygen <=> 3-(4-Hydroxyphenyl)pyruvate + Ammonia + Hydrogen peroxide (R00729, EC 1.4.3.2). Catalysed by L-amino-acid oxidase: 132901438, 132901439, 132901440.
L-Tyrosine <=> 3,4-Dihydroxy-L-phenylalanine. L-Tyrosine + Oxygen <=> 3,4-Dihydroxy-L-phenylalanine + H2O (R00731, EC 1.14.18.1). Catalysed by tyrosinase: 132873364, tyr (132900940).
L-Tyrosine <=> 3-(4-Hydroxyphenyl)pyruvate. L-Tyrosine + 2-Oxoglutarate <=> 3-(4-Hydroxyphenyl)pyruvate + L-Glutamate (R00734, EC 2.6.1.1, 2.6.1.5). Catalysed by tyrosine aminotransferase: tat; aspartate aminotransferase, cytoplasmic: got1, got1l1; aspartate aminotransferase, mitochondrial: got2a.
L-Tyrosine <=> Tyramine. L-Tyrosine <=> Tyramine + CO2 (R00736, EC 4.1.1.28). Catalysed by aromatic-L-amino-acid/L-tryptophan decarboxylase: ddc.
Tyramine <=> Dopamine. Tyramine + Oxygen + NADH + H+ <=> Dopamine + NAD+ + H2O (R02383, EC 1.14.18.1). Catalysed by tyrosinase: 132873364, tyr.
L-Tyrosine <=> 3,4-Dihydroxy-L-phenylalanine. L-Tyrosine + Tetrahydrobiopterin + Oxygen <=> 3,4-Dihydroxy-L-phenylalanine + 4a-Hydroxytetrahydrobiopterin (R07212, EC 1.14.16.2). Catalysed by tyrosine 3-monooxygenase: th2 (132869917), th (132874133).
Coniferyl alcohol <=> Guaiacyl lignin (R02596, EC 1.11.1.7). Catalysed by peroxiredoxin 6: 132881582, prdx6.
4-Coumaryl alcohol <=> p-Hydroxyphenyl lignin (R04007, EC 1.11.1.7). Catalysed by peroxiredoxin 6: 132881582, prdx6.
Dimethylallyl diphosphate <=> tRNA containing 6-isopentenyladenosine. Dimethylallyl diphosphate + tRNA adenine <=> Diphosphate + tRNA containing 6-isopentenyladenosine (R01122, EC 2.5.1.75). Catalysed by tRNA dimethylallyltransferase: trit1 (132900624).
Menaquinone <=> Menaquinol. Menaquinone + H+ + NADH <=> Menaquinol + NAD+ (R02964, EC 1.6.5.2). Catalysed by NAD(P)H dehydrogenase (quinone): nqo1 (132899185).
Menaquinol <=> 2,3-Epoxymenaquinone. 2,3-Epoxymenaquinone + Gla protein + H2O <=> Menaquinol + Gla protein precursor + CO2 + Oxygen (R09991, EC 4.1.1.90). Catalysed by vitamin K-dependent gamma-carboxylase: ggcx (132873861).
Menaquinone <=> 2,3-Epoxymenaquinone. 2,3-Epoxymenaquinone + Dithiothreitol <=> Menaquinone + Oxidized dithiothreitol + H2O (R09992, EC 1.17.4.4). Catalysed by vitamin-K-epoxide reductase (warfarin-sensitive): vkorc1l1 (132875838), vkorc1 (132898049).
Phylloquinol <=> Phylloquinone. Phylloquinone + NADH + H+ <=> Phylloquinol + NAD+ (R03816, EC 1.6.5.2). Catalysed by NAD(P)H dehydrogenase (quinone): nqo1.
Phylloquinone <=> Vitamin K1 epoxide. Phylloquinone + Oxidized dithiothreitol + H2O <=> Vitamin K1 epoxide + Dithiothreitol (R03511, EC 1.17.4.4). Catalysed by vitamin-K-epoxide reductase (warfarin-sensitive): vkorc1l1, vkorc1.
Phylloquinol <=> Vitamin K1 epoxide. Gla protein + Vitamin K1 epoxide + H2O <=> Gla protein precursor + Phylloquinol + CO2 + Oxygen (R05144, EC 4.1.1.90). Catalysed by vitamin K-dependent gamma-carboxylase: ggcx.
L-Histidine <=> Histamine. L-Histidine <=> Histamine + CO2 (R01167, EC 4.1.1.22). Catalysed by histidine decarboxylase: hdc (132888483).
2-Oxoglutarate <=> Succinyl-CoA. 2-Oxoglutarate + CoA + NAD+ <=> Succinyl-CoA + CO2 + NADH + H+ (R08549, EC 1.2.1.105). Catalysed by 2-oxoglutarate dehydrogenase E1 component: ogdhb (132873109), ogdhl (132888871), ogdha (132892820); dihydrolipoyl dehydrogenase: dldh; 2-oxoglutarate dehydrogenase E2 component (dihydrolipoamide succinyltransferase): dlst (132894598).
L-Glutamate <=> L-Glutamyl 5-phosphate. ATP + L-Glutamate <=> ADP + L-Glutamyl 5-phosphate (R00239, EC 2.7.2.11). Catalysed by delta-1-pyrroline-5-carboxylate synthetase: aldh18a1 (132898399).
L-Glutamate <=> N-Acetyl-L-glutamate. Acetyl-CoA + L-Glutamate <=> CoA + N-Acetyl-L-glutamate (R00259, EC 2.3.1.1). Catalysed by N-acetylglutamate synthase: nags (132868674).
Uroporphyrinogen I <=> Coproporphyrinogen I. Uroporphyrinogen I <=> Coproporphyrinogen I + 4 CO2 (R04972, EC 4.1.1.37). Catalysed by uroporphyrinogen decarboxylase: urod.
Coproporphyrinogen III <=> Coproporphyrin III. Coproporphyrinogen III + 3 Oxygen <=> Coproporphyrin III + 3 Hydrogen peroxide (R04178, EC 1.3.3.15). Catalysed by protoporphyrinogen/coproporphyrinogen III oxidase: ppox.
Heme <=> Biliverdin. Heme + 3 [Reduced NADPH---hemoprotein reductase] + 3 Oxygen <=> Biliverdin + CO + Fe2+ + 3 [Oxidized NADPH---hemoprotein reductase] + 3 H2O (R00311, EC 1.14.14.18). Catalysed by heme oxygenase 1: hmox1a (132869267), 132884855, 132884856; heme oxygenase 2: hmox2b (132868497).
Heme <=> Heme O. Heme + H2O + trans,trans-Farnesyl diphosphate <=> Heme O + Diphosphate (R07411, EC 2.5.1.141). Catalysed by heme o synthase: cox10 (132898596).
Heme O <=> Heme A. Heme O + H2O + 2 Acceptor <=> Heme A + 2 Reduced acceptor (R07412, EC 1.17.99.9). Catalysed by heme a synthase: cox15 (132883369).
3-Phospho-D-glycerate <=> 3-Phospho-D-glyceroyl phosphate. ATP + 3-Phospho-D-glycerate <=> ADP + 3-Phospho-D-glyceroyl phosphate (R01512, EC 2.7.2.3). Catalysed by phosphoglycerate kinase: pgk1 (132895660).
3-Phospho-D-glycerate <=> 3-Phosphonooxypyruvate. 3-Phospho-D-glycerate + NAD+ <=> 3-Phosphonooxypyruvate + NADH + H+ (R01513, EC 1.1.1.95). Catalysed by D-3-phosphoglycerate dehydrogenase / 2-oxoglutarate reductase: phgdh (132891988).
L-Serine <=> Pyruvate. L-Serine <=> Pyruvate + Ammonia (R00220, EC 4.3.1.17, 4.3.1.19). Catalysed by threonine dehydratase: 132888891; L-serine/L-threonine ammonia-lyase: sdsl (132894226).
L-Serine <=> O-Phospho-L-serine. O-Phospho-L-serine + H2O <=> L-Serine + Orthophosphate (R00582, EC 3.1.3.3). Catalysed by phosphoserine phosphatase: psph (132871510).
O-Phospho-L-serine <=> 3-Phosphonooxypyruvate. O-Phospho-L-serine + 2-Oxoglutarate <=> 3-Phosphonooxypyruvate + L-Glutamate (R04173, EC 2.6.1.52). Catalysed by phosphoserine aminotransferase: psat1 (132872172), 132893620.
L-Serine <=> L-Cysteine. L-Serine + Hydrogen sulfide <=> L-Cysteine + H2O (R00891, EC 4.2.1.22). Catalysed by cystathionine beta-synthase: cbsa (132866155), 132892095.
L-Serine <=> L-Cystathionine. L-Serine + L-Homocysteine <=> L-Cystathionine + H2O (R01290, EC 4.2.1.22). Catalysed by cystathionine beta-synthase: cbsa, 132892095.
L-Cystathionine <=> L-Homocysteine. L-Cystathionine + H2O <=> L-Homocysteine + Ammonia + Pyruvate (R01286, EC 4.4.1.13). Catalysed by kynurenine---oxoglutarate transaminase / cysteine-S-conjugate beta-lyase / glutamine---phenylpyruvate transaminase: 132875513, 132885266.
L-Homocysteine <=> L-Methionine. 5-Methyltetrahydrofolate + L-Homocysteine <=> Tetrahydrofolate + L-Methionine (R00946, EC 2.1.1.13). Catalysed by 5-methyltetrahydrofolate--homocysteine methyltransferase: mtr (132898585).
2-Oxo-5-methylthiopentanoic acid <=> Homomethionine. 2-Oxo-5-methylthiopentanoic acid + L-Amino acid <=> Homomethionine + 2-Oxo acid (R08622, EC 2.6.1.-). Catalysed by branched-chain amino acid aminotransferase: bcat2, bcat1.
L-Homocysteine <=> L-Methionine. Betaine + L-Homocysteine <=> N,N-Dimethylglycine + L-Methionine (R02821, EC 2.1.1.5). Catalysed by betaine-homocysteine S-methyltransferase: bhmt (132895148).
L-Homocysteine <=> L-Methionine. S-Methyl-L-methionine + L-Homocysteine <=> 2 L-Methionine (R11063, EC 2.1.1.10). Catalysed by homocysteine S-methyltransferase: zgc:172121 (132885311).
D-Glycerate <=> 2-Phospho-D-glycerate. D-Glycerate + ATP <=> 2-Phospho-D-glycerate + ADP (R08572, EC 2.7.1.165). Catalysed by glycerate 2-kinase: glyctk (132885015).
2-Phospho-D-glycerate <=> Phosphoenolpyruvate. 2-Phospho-D-glycerate <=> Phosphoenolpyruvate + H2O (R00658, EC 4.2.1.11). Catalysed by enolase 1/2/3: eno2 (132870467), 132875802, eno1b (132885229), eno3 (132896800), eno1a (132897018); enolase 4: eno4 (132894666).
2-Phospho-D-glycerate <=> 3-Phospho-D-glycerate (R01518, EC 5.4.2.11). Catalysed by 2,3-bisphosphoglycerate-dependent phosphoglycerate mutase: pgam1b (132866389), pgam1a (132889427), pgam2 (132894935); bisphosphoglycerate/phosphoglycerate mutase: bpgm (132890862).
Ammonia <=> L-Glutamine. L-Glutamine + H2O <=> L-Glutamate + Ammonia (R00256, EC 3.5.1.2, 6.3.5.5). Catalysed by glutaminase: gls2b (132874197), glsa (132874979), glsl (132890849), glsb (132892083), gls2a (132892566); carbamoyl-phosphate synthase / aspartate carbamoyltransferase / dihydroorotase: cad.
L-Proline <=> (S)-1-Pyrroline-5-carboxylate. L-Proline + NAD+ <=> (S)-1-Pyrroline-5-carboxylate + NADH + H+ (R01248, EC 1.5.1.2). Catalysed by pyrroline-5-carboxylate reductase: pycr3 (132881511), pycr1b (132899257).
L-Proline <=> (S)-1-Pyrroline-5-carboxylate. L-Proline + NADP+ <=> (S)-1-Pyrroline-5-carboxylate + NADPH + H+ (R01251, EC 1.5.1.2). Catalysed by pyrroline-5-carboxylate reductase: pycr3, pycr1b.
L-Proline <=> (S)-1-Pyrroline-5-carboxylate. L-Proline + Quinone <=> (S)-1-Pyrroline-5-carboxylate + Hydroquinone (R01253, EC 1.5.5.2). Catalysed by proline dehydrogenase: prodhb (132872555).
ATP + Glycerol <=> ADP + sn-Glycerol 3-phosphate (R00847, EC 2.7.1.30). Catalysed by glycerol kinase: gk (132866731), 132892102.
ATP + Glycerone <=> ADP + Glycerone phosphate (R01011, EC 2.7.1.29). Catalysed by triose/dihydroxyacetone kinase / FAD-AMP lyase (cyclizing): tkfc (132872461).
ADP <=> ATP. ATP + H2O <=> ADP + Orthophosphate (R00086, EC 3.6.1.15, 3.6.1.5, 3.6.1.-). Catalysed by adenosinetriphosphatase: entpd2a.2 (132872511), entpd2b (132894854); apyrase: entpd8 (132884607), entpd3 (132886870), entpd1 (132898401); nucleoside-triphosphatase: ntpcr (132893378).
ATP + 1-Acylglycerol <=> ADP + 1-Acyl-sn-glycerol 3-phosphate (R02757, EC 2.7.1.94). Catalysed by acylglycerol kinase: agk (132888015).
Links 1-Acylglycerol and Glycerol. 1-Acylglycerol + H2O <=> Glycerol + Fatty acid (R01351, EC 3.1.1.23). Catalysed by acylglycerol lipase: mgll (132893248); abhydrolase domain-containing protein 16A: abhd16a (132886637).
Links Glycerol and D-Glyceraldehyde. Glycerol + NAD+ <=> D-Glyceraldehyde + NADH + H+ (R01036, EC 1.1.1.21). Catalysed by aldehyde reductase: akr1b1.2 (132869934).
Links D-Glyceraldehyde and D-Glycerate. D-Glyceraldehyde + NAD+ + H2O <=> D-Glycerate + NADH + H+ (R01752, EC 1.2.1.3). Catalysed by aldehyde dehydrogenase (NAD+): aldh16a1, 132872218, aldh3a2b, 132901476; aldehyde dehydrogenase family 9 member A1: aldh9a1b, aldh9a1a.1; aldehyde dehydrogenase family 7 member A1: aldh7a1.
Links Glycerol and Triacylglycerol. Glycerol + Fatty acid <=> Triacylglycerol (R01350, EC 3.1.1.34). Catalysed by lipoprotein lipase: lplb (132871804), lpl2a (132899003), lpla (132899410).
Links Triacylglycerol and 1,2-Diacyl-sn-glycerol. Triacylglycerol + H2O <=> 1,2-Diacyl-sn-glycerol + Fatty acid (R02250, EC 3.1.1.3). Catalysed by bile salt-stimulated lipase: cel.2 (132895774); patatin-like phospholipase domain-containing protein 3: pnpla3 (132869888), 132889933; pancreatic lipase-related protein 1: 132888649; patatin-like phospholipase domain-containing protein 2: pnpla2 (132881699); hepatic triacylglycerol lipase: lipca (132875105), lipcb (132881763); endothelial lipase: lipg (132892707).
1,2-Diacyl-sn-glycerol <=> Phosphatidate. Phosphatidate + H2O <=> 1,2-Diacyl-sn-glycerol + Orthophosphate (R02239, EC 3.1.3.4). Catalysed by phospholipid phosphatase: plpp2a (132871750), plpp1a (132873396), 132882011, plpp3 (132883677), plpp1b (132893098), ppap2d (132900403); phosphatidate phosphatase LPIN: lpin1b (132881413), zgc:123305 (132885152), lpin2 (132893205), 132893783, lpin1a (132894131); diacylglycerol diphosphate phosphatase / phosphatidate phosphatase: plpp5 (132873581), plpp4 (132889161).
Phosphatidylserine <=> Phosphatidylethanolamine. Phosphatidylserine <=> Phosphatidylethanolamine + CO2 (R02055, EC 4.1.1.65). Catalysed by phosphatidylserine decarboxylase: pisd (132875976).
Phosphatidylethanolamine <=> Phosphatidate. Phosphatidylethanolamine + H2O <=> Ethanolamine + Phosphatidate (R02051, EC 3.1.4.4). Catalysed by phospholipase D1/2: pld1a (132864503), pld1b (132867004), pld2 (132875593), si:ch211-168k14.2 (132891226); phospholipase D3/4: pld3 (132887843), 132894315.
Phosphatidate <=> CDP-diacylglycerol. CTP + Phosphatidate <=> Diphosphate + CDP-diacylglycerol (R01799, EC 2.7.7.41). Catalysed by phosphatidate cytidylyltransferase: cds1 (132872436), cds2 (132872600).
Phosphatidylcholine <=> Phosphatidate. Phosphatidylcholine + H2O <=> Phosphatidate + Choline (R01310, EC 3.1.4.4). Catalysed by phospholipase D1/2: pld1a, pld1b, pld2, si:ch211-168k14.2; phospholipase D3/4: pld3, 132894315.
Phosphatidate <=> 1-Acyl-sn-glycerol 3-phosphate. Phosphatidate + CoA <=> 1-Acyl-sn-glycerol 3-phosphate + Acyl-CoA (R02241, EC 2.3.1.51). Catalysed by lysophosphatidate acyltransferase: agpat2 (132895308); lysocardiolipin and lysophospholipid acyltransferase: lclat1 (132889088); lysophospholipid acyltransferase 1/2: mboat2b (132883816), mboat1 (132886373), mboat2a (132894371); lysophosphatidic acid acyltransferase / lysophosphatidylinositol acyltransferase: agpat3 (132866204), agpat4 (132883189); lysophosphatidiate acyltransferase: agpat5 (132889192).
1,2-Diacyl-sn-glycerol <=> Phosphatidate. ATP + 1,2-Diacyl-sn-glycerol <=> ADP + Phosphatidate (R02240, EC 2.7.1.107). Catalysed by diacylglycerol kinase (ATP): 132868291, dgki (132869757), dgkza (132874963), dgkzb (132881713), dgke (132884715), dgkh (132891845), dgkg (132891866), si:dkey-172j4.3 (132892620), dgkaa (132897162), 132900921.
Links Triacylglycerol and 1,2-Diacyl-sn-glycerol. Triacylglycerol + CoA <=> 1,2-Diacyl-sn-glycerol + Acyl-CoA (R02251, EC 2.3.1.20). Catalysed by diacylglycerol O-acyltransferase 1: dgat1b (132886807), dgat1a (132900483); diacylglycerol O-acyltransferase 2: dgat2 (132873100), mogat3b (132875617).
Phosphatidylcholine <=> (9Z,12Z,15Z)-Octadecatrienoic acid. Phosphatidylcholine + H2O <=> 1-Acyl-sn-glycero-3-phosphocholine + (9Z,12Z,15Z)-Octadecatrienoic acid (R07859, EC 3.1.1.4). Catalysed by secretory phospholipase A2: proca1 (132864604), 132866857, 132873851, pla2g12b (132889200), pla2g12a (132889790), 132889791, pla2g1b (132892386), pla2g10 (132900087); phospholipase B1, membrane-associated: 132882637, si:dkey-177p2.18 (132894009), plb1 (132894687); cytosolic phospholipase A2: pla2g4ab (132883575), pla2g4f.1 (132894673), 132897573, 132897577, 132898097, pla2g4aa (132901714); calcium-independent phospholipase A2: pla2g6 (132875323); HRAS-like suppressor 3: 132890152, 132890821.
Phosphatidylcholine <=> (9Z,12Z,15Z)-Octadecatrienoic acid. Phosphatidylcholine + H2O <=> 2-Acyl-sn-glycero-3-phosphocholine + (9Z,12Z,15Z)-Octadecatrienoic acid (R07860, EC 3.1.1.32). Catalysed by HRAS-like suppressor 3: 132890152, 132890821.
Phosphatidylethanolamine <=> 1,2-Diacyl-sn-glycerol. Phosphatidylethanolamine + H2O <=> 1,2-Diacyl-sn-glycerol + Ethanolamine phosphate (R02052, EC 3.1.4.62). Catalysed by sphingomyelin synthase / ceramide phosphoethanolamine synthase / phosphatidylethanolamine phospholipase C: sgms2a (132889708), sgms1a (132894056), sgms1b (132898147); ceramide phosphoethanolamine synthase / phosphatidylethanolamine phospholipase C: samd8a (132897883).
Phosphatidylethanolamine <=> Phosphatidyl-N-methylethanolamine. S-Adenosyl-L-methionine + Phosphatidylethanolamine <=> S-Adenosyl-L-homocysteine + Phosphatidyl-N-methylethanolamine (R02056, EC 2.1.1.17). Catalysed by phosphatidylethanolamine/phosphatidyl-N-methylethanolamine N-methyltransferase: pemt (132897516).
Phosphatidyl-N-methylethanolamine <=> Phosphatidyl-N-dimethylethanolamine. S-Adenosyl-L-methionine + Phosphatidyl-N-methylethanolamine <=> S-Adenosyl-L-homocysteine + Phosphatidyl-N-dimethylethanolamine (R03424, EC 2.1.1.71). Catalysed by phosphatidylethanolamine/phosphatidyl-N-methylethanolamine N-methyltransferase: pemt.
Phosphatidyl-N-dimethylethanolamine <=> Phosphatidylcholine. S-Adenosyl-L-methionine + Phosphatidyl-N-dimethylethanolamine <=> S-Adenosyl-L-homocysteine + Phosphatidylcholine (R01320, EC 2.1.1.71). Catalysed by phosphatidylethanolamine/phosphatidyl-N-methylethanolamine N-methyltransferase: pemt.
Phosphatidylethanolamine <=> 1,2-Diacyl-sn-glycerol. CDP-ethanolamine + 1,2-Diacyl-sn-glycerol <=> CMP + Phosphatidylethanolamine (R02057, EC 2.7.8.1). Catalysed by ethanolaminephosphotransferase: selenoi (132896637); choline/ethanolamine phosphotransferase: cept1b (132874189), cept1a (132893482).
Phosphatidylserine <=> Phosphatidylethanolamine. Phosphatidylethanolamine + L-Serine <=> Phosphatidylserine + Ethanolamine (R07376, EC 2.7.8.29). Catalysed by phosphatidylserine synthase 2: ptdss2 (132881652).
ADP <=> ATP. ATP + NDP <=> ADP + Nucleoside triphosphate (R00331, EC 2.7.4.6). Catalysed by nucleoside-diphosphate kinase: nme4 (132868556), nme3 (132868766), nme6 (132883727), nme7 (132885307), 132900308; adenylate/nucleoside-diphosphate kinase: ak9 (132883578).
L-Ornithine <=> L-Glutamate 5-semialdehyde. L-Ornithine + 2-Oxoglutarate <=> L-Glutamate 5-semialdehyde + L-Glutamate (R00667, EC 2.6.1.13). Catalysed by ornithine--oxo-acid transaminase: oat (132897926).
L-Glutamate 5-semialdehyde <=> L-Glutamyl 5-phosphate. L-Glutamate 5-semialdehyde + Orthophosphate + NADP+ <=> L-Glutamyl 5-phosphate + NADPH + H+ (R03313, EC 1.2.1.41). Catalysed by delta-1-pyrroline-5-carboxylate synthetase: aldh18a1.
L-Ornithine <=> Putrescine. L-Ornithine <=> Putrescine + CO2 (R00670, EC 4.1.1.17). Catalysed by ornithine decarboxylase: 132893676, 132894608.
N-Methylputrescine <=> 1-Methylpyrrolinium. N-Methylputrescine + Oxygen + H+ <=> 1-Methylpyrrolinium + Hydrogen peroxide + Ammonia (R04027, EC 1.4.3.21). Catalysed by primary-amine oxidase: 132868919, 132869103, 132869348, 132869349.
S-Adenosylmethioninamine + Putrescine <=> Spermidine. S-Adenosylmethioninamine + Putrescine <=> 5'-Methylthioadenosine + Spermidine (R01920, EC 2.5.1.16). Catalysed by spermidine synthase: srm (132896271).
sn-Glycerol 3-phosphate <=> Glycerone phosphate. sn-Glycerol 3-phosphate + NAD+ <=> Glycerone phosphate + NADH + H+ (R00842, EC 1.1.1.8). Catalysed by glycerol-3-phosphate dehydrogenase (NAD+): gpd1b (132874366), gpd1l (132886997), gpd1a (132892633).
sn-Glycerol 3-phosphate <=> Glycerone phosphate. sn-Glycerol 3-phosphate + FAD <=> Glycerone phosphate + FADH2 (R00848, EC 1.1.5.3). Catalysed by glycerol-3-phosphate dehydrogenase: gpd2 (132884754).
sn-Glycerol 3-phosphate <=> 1-Acyl-sn-glycerol 3-phosphate. sn-Glycerol 3-phosphate + Acyl-CoA <=> 1-Acyl-sn-glycerol 3-phosphate + CoA (R00851, EC 2.3.1.15). Catalysed by glycerol-3-phosphate O-acyltransferase 1/2: gpat2 (132892848), gpam (132898393); glycerol-3-phosphate O-acyltransferase 3/4: agpat9l (132872702), gpat4 (132873419), 132892888, gpat3 (132895401).
D-Ribulose 5-phosphate <=> D-Xylulose 5-phosphate (R01529, EC 5.1.3.1). Catalysed by ribulose-phosphate 3-epimerase: rpe (132891464).
4-Hydroxy-3-polyprenylbenzoate <=> 3,4-Dihydroxy-5-polyprenylbenzoate. 4-Hydroxy-3-polyprenylbenzoate + 2 Reduced [2Fe-2S] ferredoxin + Oxygen + 2 H+ <=> 3,4-Dihydroxy-5-polyprenylbenzoate + 2 Oxidized [2Fe-2S] ferredoxin + H2O (R08770, EC 1.14.15.45). Catalysed by 4-hydroxy-3-polyprenylbenzoate 5-hydroxylase / 2-methoxy-6-polyprenylphenol 4-hydroxylase: coq6 (132894434).
3,4-Dihydroxy-5-polyprenylbenzoate <=> 3-Methoxy-4-hydroxy-5-polyprenylbenzoate. 3,4-Dihydroxy-5-polyprenylbenzoate + S-Adenosyl-L-methionine <=> 3-Methoxy-4-hydroxy-5-polyprenylbenzoate + S-Adenosyl-L-homocysteine (R08771, EC 2.1.1.114). Catalysed by polyprenyldihydroxybenzoate methyltransferase / 3-demethylubiquinol 3-O-methyltransferase: coq3 (132871175).
3-Methoxy-4-hydroxy-5-polyprenylbenzoate <=> 2-Polyprenyl-6-methoxyphenol. 3-Methoxy-4-hydroxy-5-polyprenylbenzoate <=> 2-Polyprenyl-6-methoxyphenol + CO2 (R08772, EC 4.1.1.130). Catalysed by 4-hydroxy-3-methoxy-5-polyprenylbenzoate decarboxylase: coq4 (132875780).
2-Polyprenyl-6-methoxyphenol <=> 2-Polyprenyl-6-methoxy-1,4-benzoquinone. 2-Polyprenyl-6-methoxyphenol + Oxygen <=> 2-Polyprenyl-6-methoxy-1,4-benzoquinone + H2O (R08773, EC 1.14.13.-). Catalysed by 4-hydroxy-3-polyprenylbenzoate 5-hydroxylase / 2-methoxy-6-polyprenylphenol 4-hydroxylase: coq6.
2-Polyprenyl-6-methoxy-1,4-benzoquinone <=> 2-Polyprenyl-3-methyl-6-methoxy-1,4-benzoquinone. 2-Polyprenyl-6-methoxy-1,4-benzoquinone + S-Adenosyl-L-methionine <=> 2-Polyprenyl-3-methyl-6-methoxy-1,4-benzoquinone + S-Adenosyl-L-homocysteine (R08774). Catalysed by 2-methoxy-6-polyprenyl-1,4-benzoquinol methylase: coq5.
2-Polyprenyl-3-methyl-5-hydroxy-6-methoxy-1,4-benzoquinone <=> Ubiquinone. 2-Polyprenyl-3-methyl-5-hydroxy-6-methoxy-1,4-benzoquinone + S-Adenosyl-L-methionine <=> Ubiquinone + S-Adenosyl-L-homocysteine (R08781, EC 2.1.1.64). Catalysed by polyprenyldihydroxybenzoate methyltransferase / 3-demethylubiquinol 3-O-methyltransferase: coq3.
2-Polyprenyl-3-methyl-6-methoxy-1,4-benzoquinone <=> 2-Polyprenyl-3-methyl-5-hydroxy-6-methoxy-1,4-benzoquinone. 2-Polyprenyl-3-methyl-6-methoxy-1,4-benzoquinone + NADH + Oxygen <=> 2-Polyprenyl-3-methyl-5-hydroxy-6-methoxy-1,4-benzoquinone + NAD+ + H2O (R13408, EC 1.14.13.253). Catalysed by 3-demethoxyubiquinone 3-hydroxylase (NADH): coq7 (132884776).
D-Fructose 6-phosphate <=> D-Fructose 1,6-bisphosphate. ATP + D-Fructose 6-phosphate <=> ADP + D-Fructose 1,6-bisphosphate (R00756, EC 2.7.1.11). Catalysed by 6-phosphofructokinase 1: pfkmb (132885525), pfkpa (132887122), pfkla (132892028), pfkma (132897100), pfklb (132899271).
D-Fructose 1,6-bisphosphate <=> Glycerone phosphate + D-Glyceraldehyde 3-phosphate (R01068, EC 4.1.2.13). Catalysed by fructose-bisphosphate aldolase, class I: aldoca (132864599), aldob (132890479), aldocb (132895641), aldoab (132898052).
D-Glyceraldehyde 3-phosphate <=> Glycerone phosphate (R01015, EC 5.3.1.1). Catalysed by triosephosphate isomerase (TIM): tpi1b (132886677).
D-Glyceraldehyde 3-phosphate <=> 3-Phospho-D-glyceroyl phosphate. D-Glyceraldehyde 3-phosphate + Orthophosphate + NAD+ <=> 3-Phospho-D-glyceroyl phosphate + NADH + H+ (R01061, EC 1.2.1.12). Catalysed by glyceraldehyde 3-phosphate dehydrogenase (phosphorylating): gapdh (132886840); glyceraldehyde-3-phosphate dehydrogenase (phosphorylating), spermatogenic: gapdhs (132867493).
D-Glyceraldehyde 3-phosphate + D-Fructose 6-phosphate <=> D-Erythrose 4-phosphate + D-Xylulose 5-phosphate. D-Fructose 6-phosphate + D-Glyceraldehyde 3-phosphate <=> D-Erythrose 4-phosphate + D-Xylulose 5-phosphate (R01067, EC 2.2.1.1). Catalysed by transketolase: 132892994, tktb (132896969).
D-Glyceraldehyde 3-phosphate + Sedoheptulose 7-phosphate <=> D-Xylulose 5-phosphate + D-Ribose 5-phosphate. Sedoheptulose 7-phosphate + D-Glyceraldehyde 3-phosphate <=> D-Ribose 5-phosphate + D-Xylulose 5-phosphate (R01641, EC 2.2.1.1). Catalysed by transketolase: 132892994, tktb.
D-Ribose 5-phosphate <=> 5-Phospho-alpha-D-ribose 1-diphosphate. ATP + D-Ribose 5-phosphate <=> AMP + 5-Phospho-alpha-D-ribose 1-diphosphate (R01049, EC 2.7.6.1). Catalysed by ribose-phosphate pyrophosphokinase: 132866142, prps1a (132875971), prps1b (132890588).
D-Ribose 5-phosphate <=> D-Ribulose 5-phosphate (R01056, EC 5.3.1.6). Catalysed by ribose 5-phosphate isomerase A: 132888857, 132889335.
D-Glyceraldehyde 3-phosphate + Sedoheptulose 7-phosphate <=> D-Erythrose 4-phosphate + D-Fructose 6-phosphate. Sedoheptulose 7-phosphate + D-Glyceraldehyde 3-phosphate <=> D-Erythrose 4-phosphate + D-Fructose 6-phosphate (R08575, EC 2.2.1.2). Catalysed by transaldolase: taldo1 (132887682).
D-Fructose 6-phosphate <=> D-Fructose 1,6-bisphosphate. D-Fructose 1,6-bisphosphate + H2O <=> D-Fructose 6-phosphate + Orthophosphate (R00762, EC 3.1.3.11). Catalysed by fructose-1,6-bisphosphatase I: 132872162, fbp1a (132872409), fbp2 (132872922).
L-2-Aminoadipate <=> 2-Oxoadipate. L-2-Aminoadipate + 2-Oxoglutarate <=> 2-Oxoadipate + L-Glutamate (R01939, EC 2.6.1.39). Catalysed by kynurenine/2-aminoadipate aminotransferase: aadat (132898255).
